A KEGG organism pathway
Organism: Sulfitobacter sp. S190 (Prokaryotes > Bacteria > Alphaproteobacteria > Sulfitobacter)
Derived from the reference map by orthology, which does not show that the pathway is active here.
Only part of this genome's gene assignments is listed here.

Reaction sequence 1
(1) Pyruvate + Thiamin diphosphate => 2-(alpha-Hydroxyethyl)thiamine diphosphate. Pyruvate + Thiamin diphosphate <=> 2-(alpha-Hydroxyethyl)thiamine diphosphate + CO2 (R00014, EC 1.2.4.1). Catalysed by pyruvate dehydrogenase E1 component subunit alpha: pdhA (K3756_09875); pyruvate dehydrogenase E1 component subunit beta: K3756_09880.
(2) 2-(alpha-Hydroxyethyl)thiamine diphosphate + Enzyme N6-(lipoyl)lysine <=> [Dihydrolipoyllysine-residue acetyltransferase] S-acetyldihydrolipoyllysine + Thiamin diphosphate (R03270, EC 1.2.4.1). Catalysed by pyruvate dehydrogenase E1 component subunit alpha: pdhA; pyruvate dehydrogenase E1 component subunit beta: K3756_09880.
(3) [Dihydrolipoyllysine-residue acetyltransferase] S-acetyldihydrolipoyllysine => Acetyl-CoA + Enzyme N6-(dihydrolipoyl)lysine. Acetyl-CoA + Enzyme N6-(dihydrolipoyl)lysine <=> CoA + [Dihydrolipoyllysine-residue acetyltransferase] S-acetyldihydrolipoyllysine (R02569, EC 2.3.1.12). Catalysed by pyruvate dehydrogenase E2 component (dihydrolipoyllysine-residue acetyltransferase): K3756_09885.
- Alternative to steps 1-3: Pyruvate => Acetyl-CoA. Pyruvate + CoA + NAD+ <=> Acetyl-CoA + CO2 + NADH + H+ (R00209, EC 1.2.1.104). Catalysed by pyruvate dehydrogenase E1 component subunit alpha: pdhA; pyruvate dehydrogenase E1 component subunit beta: K3756_09880; dihydrolipoyl dehydrogenase: lpdA (K3756_09810), lpdA (K3756_13555); pyruvate dehydrogenase E2 component (dihydrolipoyllysine-residue acetyltransferase): K3756_09885.
(4) Enzyme N6-(dihydrolipoyl)lysine <=> Enzyme N6-(lipoyl)lysine. Enzyme N6-(dihydrolipoyl)lysine + NAD+ <=> Enzyme N6-(lipoyl)lysine + NADH + H+ (R07618, EC 1.8.1.4). Catalysed by dihydrolipoyl dehydrogenase: lpdA.

Reaction sequence 2
(1) Octanoyl-[acp] => [Lipoyl-carrier protein E2]-N6-octanoyl-L-lysine. Octanoyl-[acp] + Lipoyl-carrier protein E2 <=> [Lipoyl-carrier protein E2]-N6-octanoyl-L-lysine + Acyl-carrier protein (R12427, EC 2.3.1.181). Catalysed by lipoyl(octanoyl) transferase: lipB (K3756_11735).
(2) [Lipoyl-carrier protein E2]-N6-octanoyl-L-lysine => Enzyme N6-(dihydrolipoyl)lysine. [Lipoyl-carrier protein E2]-N6-octanoyl-L-lysine + [Fe-S] cluster scaffold protein carrying a [4Fe-4S]2+ cluster + 2 S-Adenosyl-L-methionine + 2 Reduced [2Fe-2S] ferredoxin + 8 H+ <=> Enzyme N6-(dihydrolipoyl)lysine + [Fe-S] cluster scaffold protein + 2 Hydrogen sulfide + 4 Fe2+ + 2 L-Methionine + 2 5'-Deoxyadenosine + 2 Oxidized [2Fe-2S] ferredoxin (R12423, EC 2.8.1.8). Catalysed by lipoyl synthase: lipA (K3756_08900).
(3) From the substrate of step 1: Octanoyl-[acp] => [Glycine cleavage system H]-N6-octanoyl-L-lysine. Octanoyl-[acp] + Glycine cleavage system H <=> [Glycine cleavage system H]-N6-octanoyl-L-lysine + Acyl-carrier protein (R12428, EC 2.3.1.181). Catalysed by lipoyl(octanoyl) transferase: lipB.
(4) [Glycine cleavage system H]-N6-octanoyl-L-lysine => Dihydrolipoylprotein. [Glycine cleavage system H]-N6-octanoyl-L-lysine + [Fe-S] cluster scaffold protein carrying a [4Fe-4S]2+ cluster + 2 S-Adenosyl-L-methionine + 2 Reduced [2Fe-2S] ferredoxin + 8 H+ <=> Dihydrolipoylprotein + [Fe-S] cluster scaffold protein + 2 Hydrogen sulfide + 4 Fe2+ + 2 L-Methionine + 2 5'-Deoxyadenosine + 2 Oxidized [2Fe-2S] ferredoxin (R12424, EC 2.8.1.8). Catalysed by lipoyl synthase: lipA.

Reaction sequence 3
(1) Glycine + Lipoylprotein <=> [Protein]-S8-aminomethyldihydrolipoyllysine + CO2 (R03425, EC 1.4.4.2). Catalysed by glycine cleavage system P protein (glycine dehydrogenase): gcvP (K3756_15265).
(2) [Protein]-S8-aminomethyldihydrolipoyllysine + Tetrahydrofolate <=> Dihydrolipoylprotein + 5,10-Methylenetetrahydrofolate + Ammonia (R04125, EC 2.1.2.10). Catalysed by glycine cleavage system T protein (aminomethyltransferase): gcvT (K3756_15275).
(3) Dihydrolipoylprotein <=> Lipoylprotein. Dihydrolipoylprotein + NAD+ <=> Lipoylprotein + NADH + H+ (R03815, EC 1.8.1.4). Catalysed by dihydrolipoyl dehydrogenase: lpdA.
(4) From the substrate of step 2: Glycine + Tetrahydrofolate => Ammonia + 5,10-Methylenetetrahydrofolate. Glycine + Tetrahydrofolate + NAD+ <=> 5,10-Methylenetetrahydrofolate + Ammonia + CO2 + NADH + H+ (R01221, EC 1.4.1.27). Catalysed by glycine cleavage system P protein (glycine dehydrogenase): gcvP; dihydrolipoyl dehydrogenase: lpdA; glycine cleavage system T protein (aminomethyltransferase): gcvT.

Further reactions
- 2-Oxoglutarate + Thiamin diphosphate => 3-Carboxy-1-hydroxypropyl-ThPP. 2-Oxoglutarate + Thiamin diphosphate <=> 3-Carboxy-1-hydroxypropyl-ThPP + CO2 (R00621, EC 1.2.4.2). Catalysed by 2-oxoglutarate dehydrogenase E1 component: K3756_13530.
- 3-Carboxy-1-hydroxypropyl-ThPP + Enzyme N6-(lipoyl)lysine <=> [Dihydrolipoyllysine-residue succinyltransferase] S-succinyldihydrolipoyllysine + Thiamin diphosphate (R03316, EC 1.2.4.2). Catalysed by 2-oxoglutarate dehydrogenase E1 component: K3756_13530.
- [Dihydrolipoyllysine-residue succinyltransferase] S-glutaryldihydrolipoyllysine => Enzyme N6-(dihydrolipoyl)lysine + Glutaryl-CoA. Glutaryl-CoA + Enzyme N6-(dihydrolipoyl)lysine <=> CoA + [Dihydrolipoyllysine-residue succinyltransferase] S-glutaryldihydrolipoyllysine (R02571, EC 2.3.1.61). Catalysed by 2-oxoglutarate dehydrogenase E2 component (dihydrolipoamide succinyltransferase): odhB (K3756_13535).
- [Dihydrolipoyllysine-residue succinyltransferase] S-succinyldihydrolipoyllysine => Succinyl-CoA + Enzyme N6-(dihydrolipoyl)lysine. Succinyl-CoA + Enzyme N6-(dihydrolipoyl)lysine <=> CoA + [Dihydrolipoyllysine-residue succinyltransferase] S-succinyldihydrolipoyllysine (R02570, EC 2.3.1.61). Catalysed by 2-oxoglutarate dehydrogenase E2 component (dihydrolipoamide succinyltransferase): odhB.

The pathway described above: Lipoic acid metabolism - Sulfitobacter sp. S190
KEGG pathway susq00785
Class: Metabolism > Metabolism of cofactors and vitamins

Modules complete in this genome
- Glycine cleavage system (M00621)
- Pyruvate oxidation, pyruvate => acetyl-CoA (M00307)
- Lipoic acid biosynthesis, plants and bacteria, octanoyl-ACP => dihydrolipoyl-E2/H (M00881)
